Folate transport and metabolism - Chlamydia trachomatis B/TZ1A828/OT
KEGG pathway ctz04981
Organism: Chlamydia trachomatis B/TZ1A828/OT (Prokaryotes > Bacteria > Chlamydiota > Chlamydia)
The steps and any description are KEGG's general ones. This genome's genes are matched to them by orthology.
Class: Organismal Systems > Digestive system

## Genes
folA (CTB_6161): dihydrofolate reductase [K00287; EC 1.5.1.3]
glyA (CTB_4331): serine hydroxymethyltransferase [K00600; EC 2.1.2.1]
CTB_6531: conserved hypothetical protein [K01934; EC 6.3.3.2]
